AGORA2 Helicobacter pylori UM037: Fatty acid synthesis
Organism: Helicobacter pylori UM037
99 reactions and 6 genes.
Reactions are grouped by the subsystem they have in other AGORA2 strains.

reaction | equation | compartment | EC | gene rule | PMID
3OAS2M3: 2-methylpropionyl-ACPmalonyl-[acyl-carrier-protein] C-acyltransferase (decarboxylating) | 2-methylpropionyl-ACP,isobutyryl-ACP + H+ + Malonyl-[acyl-carrier protein] -> 4-methyl-3-oxo-pentanoyl-ACP + acyl carrier protein + CO2 | cytoplasm | 2.3.1.41 | N198_RS11740 and N198_RS17775 | -
3OAR4M5: 4-methyl-3-oxo-pentanoyl-ACPNADP+ oxidoreductase | 4-methyl-3-oxo-pentanoyl-ACP + H+ + NADPH <-> 4-methyl-3-hydroxy-pentanoyl-ACP + NADP+ | cytoplasm | 1.1.1.100 | N198_RS17790 or N198_RS09870 | -
3OAS3M4: 3-methylbutanoyl-ACPmalonyl-[acyl-carrier-protein] C-acyltransferase (decarboxylating) | 3-methylbutanoyl-ACP,isovaleryl-ACP + H+ + Malonyl-[acyl-carrier protein] -> 5-methyl-3-oxo-hexanoyl-ACP + acyl carrier protein + CO2 | cytoplasm | 2.3.1.41 | N198_RS17775 and N198_RS11740 | -
3OAR5M6: 5-methyl-3-oxo-hexanoyl-ACPNADP+ oxidoreductase | 5-methyl-3-oxo-hexanoyl-ACP + H+ + NADPH <-> 5-methyl-3-hydroxy-hexanoyl-ACP + NADP+ | cytoplasm | 1.1.1.100 | N198_RS17790 or N198_RS09870 | -
3HAD5M6: 5-methyl-3-hydroxy-hexanoyl-ACP hydro-lyase | 5-methyl-3-hydroxy-hexanoyl-ACP -> 5-methyl-trans-hex-2-enoyl-ACP + H2O | cytoplasm | 4.2.1.59 | - | -
EAR5M6x: 5-methyl-trans-hex-2-enoyl-ACPNAD+ oxidoreductase (A-specific) | 5-methyl-trans-hex-2-enoyl-ACP + H+ + NADH -> 5-methyl-hexanoyl-ACP + NAD+ | cytoplasm | 1.3.1.9 | N198_RS11775 | -
3OAS5M6: 5-methyl-hexanoyl-ACPmalonyl-[acyl-carrier-protein] C-acyltransferase (decarboxylating) | 5-methyl-hexanoyl-ACP + H+ + Malonyl-[acyl-carrier protein] -> 7-methyl-3-oxo-octanoyl-ACP + acyl carrier protein + CO2 | cytoplasm | 2.3.1.41 | N198_RS17775 and N198_RS11740 | -
3OAR7M8: 7-methyl-3-oxo-octanoyl-ACPNADP+ oxidoreductase | 7-methyl-3-oxo-octanoyl-ACP + H+ + NADPH <-> 7-methyl-3-hydroxy-octanoyl-ACP + NADP+ | cytoplasm | 1.1.1.100 | N198_RS09870 or N198_RS17790 | -
3HAD7M8: 7-methyl-3-hydroxy-octanoyl-ACP hydro-lyase | 7-methyl-3-hydroxy-octanoyl-ACP -> 7-methyl-trans-oct-2-enoyl-ACP + H2O | cytoplasm | 4.2.1.59 | - | -
EAR7M8x: 7-methyl-trans-oct-2-enoyl-ACPNAD+ oxidoreductase (A-specific) | 7-methyl-trans-oct-2-enoyl-ACP + H+ + NADH -> 7-methyl-octanoyl-ACP + NAD+ | cytoplasm | 1.3.1.9 | N198_RS11775 | -
3OAS7M8: 7-methyl-octanoyl-ACPmalonyl-[acyl-carrier-protein] C-acyltransferase (decarboxylating) | 7-methyl-octanoyl-ACP + H+ + Malonyl-[acyl-carrier protein] -> 9-methyl-3-oxo-decanoyl-ACP + acyl carrier protein + CO2 | cytoplasm | 2.3.1.41 | N198_RS11740 and N198_RS17775 | -
3OAR9M10: 9-methyl-3-oxo-decanoyl-ACPNADP+ oxidoreductase | 9-methyl-3-oxo-decanoyl-ACP + H+ + NADPH <-> 9-methyl-3-hydroxy-decanoyl-ACP + NADP+ | cytoplasm | 1.1.1.100 | N198_RS09870 or N198_RS17790 | -
3HAD9M10: 9-methyl-3-hydroxy-decanoyl-ACP hydro-lyase | 9-methyl-3-hydroxy-decanoyl-ACP -> 9-methyl-trans-dec-2-enoyl-ACP + H2O | cytoplasm | 4.2.1.59 | - | -
EAR9M10x: 9-methyl-trans-dec-2-enoyl-ACPNAD+ oxidoreductase (A-specific) | 9-methyl-trans-dec-2-enoyl-ACP + H+ + NADH -> 9-methyl-decanoyl-ACP + NAD+ | cytoplasm | 1.3.1.9 | N198_RS11775 | -
3OAS9M10: 9-methyl-decanoyl-ACPmalonyl-[acyl-carrier-protein] C-acyltransferase (decarboxylating) | 9-methyl-decanoyl-ACP + H+ + Malonyl-[acyl-carrier protein] -> 11-methyl-3-oxo-dodecanoyl-ACP + acyl carrier protein + CO2 | cytoplasm | 2.3.1.41 | N198_RS11740 and N198_RS17775 | -
3OAR11M12: 11-methyl-3-oxo-dodecanoyl-ACPNADP+ oxidoreductase | 11-methyl-3-oxo-dodecanoyl-ACP + H+ + NADPH <-> 11-methyl-3-hydroxy-dodecanoyl-ACP + NADP+ | cytoplasm | 1.1.1.100 | N198_RS17790 or N198_RS09870 | -
3HAD11M12: 11-methyl-3-hydroxy-dodecanoyl-ACP hydro-lyase | 11-methyl-3-hydroxy-dodecanoyl-ACP -> 11-methyl-trans-dodec-2-enoyl-ACP + H2O | cytoplasm | 4.2.1.59 | - | -
EAR11M12x: 11-methyl-trans-dodec-2-enoyl-ACPNAD+ oxidoreductase (A-specific) | 11-methyl-trans-dodec-2-enoyl-ACP + H+ + NADH -> 11-methyl-dodecanoyl-ACP + NAD+ | cytoplasm | 1.3.1.9 | N198_RS11775 | -
3OAS11M12: 11-methyl-dodecanoyl-ACPmalonyl-[acyl-carrier-protein] C-acyltransferase (decarboxylating) | 11-methyl-dodecanoyl-ACP + H+ + Malonyl-[acyl-carrier protein] -> 13-methyl-3-oxo-tetra-decanoyl-ACP + acyl carrier protein + CO2 | cytoplasm | 2.3.1.41 | N198_RS11740 and N198_RS17775 | -
3OAR13M14: 13-methyl-3-oxo-tetra-decanoyl-ACPNADP+ oxidoreductase | 13-methyl-3-oxo-tetra-decanoyl-ACP + H+ + NADPH <-> 13-methyl-3-hydroxy-tetra-decanoyl-ACP + NADP+ | cytoplasm | 1.1.1.100 | N198_RS17790 or N198_RS09870 | -
3HAD13M14: 13-methyl-3-hydroxy-tetra-decanoyl-ACP hydro-lyase | 13-methyl-3-hydroxy-tetra-decanoyl-ACP -> 13-methyl-trans-tetra-dec-2-enoyl-ACP + H2O | cytoplasm | 4.2.1.59 | - | -
EAR13M14x: 13-methyl-trans-tetra-dec-2-enoyl-ACPNAD+ oxidoreductase (A-specific) | 13-methyl-trans-tetra-dec-2-enoyl-ACP + H+ + NADH -> 13-methyl-tetra-decanoyl-ACP + NAD+ | cytoplasm | 1.3.1.9 | N198_RS11775 | -
3OAS13M14: 13-methyl-tetra-decanoyl-ACPmalonyl-[acyl-carrier-protein] C-acyltransferase (decarboxylating) | 13-methyl-tetra-decanoyl-ACP + H+ + Malonyl-[acyl-carrier protein] -> 15-methyl-3-oxo-hexa-decanoyl-ACP + acyl carrier protein + CO2 | cytoplasm | 2.3.1.41 | N198_RS17775 and N198_RS11740 | -
3OAR15M16: 15-methyl-3-oxo-hexa-decanoyl-ACPNADP+ oxidoreductase | 15-methyl-3-oxo-hexa-decanoyl-ACP + H+ + NADPH <-> 15-methyl-3-hydroxy-hexa-decanoyl-ACP + NADP+ | cytoplasm | 1.1.1.100 | N198_RS09870 or N198_RS17790 | -
3HAD15M16: 15-methyl-3-hydroxy-hexa-decanoyl-ACP hydro-lyase | 15-methyl-3-hydroxy-hexa-decanoyl-ACP -> 15-methyl-trans-hexa-dec-2-enoyl-ACP + H2O | cytoplasm | 4.2.1.59 | - | -
EAR15M16x: 15-methyl-trans-hexa-dec-2-enoyl-ACPNAD+ oxidoreductase (A-specific) | 15-methyl-trans-hexa-dec-2-enoyl-ACP + H+ + NADH -> 15-methyl-hexa-decanoyl-ACP + NAD+ | cytoplasm | 1.3.1.9 | N198_RS11775 | -
3OAS4M3O6: 4-methyl-3-oxo-hexanoyl-ACPmalonyl-[acyl-carrier-protein] C-acyltransferase (decarboxylating) | 2-methylbutanoyl-ACP,2-methylbutyryl-ACP + H+ + Malonyl-[acyl-carrier protein] -> 4-methyl-3-oxo-hexanoyl-ACP + acyl carrier protein + CO2 | cytoplasm | 2.3.1.41 | N198_RS17775 and N198_RS11740 | -
3OAR4M6: 4-methyl-3-oxo-hexanoyl-ACPNADP+ oxidoreductase | 4-methyl-3-oxo-hexanoyl-ACP + H+ + NADPH <-> 4-methyl-3-hydroxy-hexanoyl-ACP + NADP+ | cytoplasm | 1.1.1.100 | N198_RS17790 or N198_RS09870 | -
3HAD4M6: 4-methyl-3-hydroxy-hexanoyl-ACP hydro-lyase | 4-methyl-3-hydroxy-hexanoyl-ACP -> 4-methyl-trans-hex-2-enoyl-ACP + H2O | cytoplasm | 4.2.1.59 | - | -
EAR4M6x: 4-methyl-trans-hex-2-enoyl-ACPNAD+ oxidoreductase (A-specific) | 4-methyl-trans-hex-2-enoyl-ACP + H+ + NADH -> 4-methyl-hexanoyl-ACP + NAD+ | cytoplasm | 1.3.1.9 | N198_RS11775 | -
3OAS4M6: 4-methyl-hexanoyl-ACPmalonyl-[acyl-carrier-protein] C-acyltransferase (decarboxylating) | 4-methyl-hexanoyl-ACP + H+ + Malonyl-[acyl-carrier protein] -> 6-methyl-3-oxo-octanoyl-ACP + acyl carrier protein + CO2 | cytoplasm | 2.3.1.41 | N198_RS17775 and N198_RS11740 | -
3OAR6M8: 6-methyl-3-oxo-octanoyl-ACPNADP+ oxidoreductase | 6-methyl-3-oxo-octanoyl-ACP + H+ + NADPH <-> 6-methyl-3-hydroxy-octanoyl-ACP + NADP+ | cytoplasm | 1.1.1.100 | N198_RS17790 or N198_RS09870 | -
3HAD6M8: 6-methyl-3-hydroxy-octanoyl-ACP hydro-lyase | 6-methyl-3-hydroxy-octanoyl-ACP -> 6-methyl-trans-oct-2-enoyl-ACP + H2O | cytoplasm | 4.2.1.59 | - | -
EAR6M8x: 6-methyl-trans-oct-2-enoyl-ACPNAD+ oxidoreductase (A-specific) | 6-methyl-trans-oct-2-enoyl-ACP + H+ + NADH -> 6-methyl-octanoyl-ACP + NAD+ | cytoplasm | 1.3.1.9 | N198_RS11775 | -
3OAS6M8: 6-methyl-octanoyl-ACPmalonyl-[acyl-carrier-protein] C-acyltransferase (decarboxylating) | 6-methyl-octanoyl-ACP + H+ + Malonyl-[acyl-carrier protein] -> 8-methyl-3-oxo-decanoyl-ACP + acyl carrier protein + CO2 | cytoplasm | 2.3.1.41 | N198_RS17775 and N198_RS11740 | -
3OAR8M10: 8-methyl-3-oxo-decanoyl-ACPNADP+ oxidoreductase | 8-methyl-3-oxo-decanoyl-ACP + H+ + NADPH <-> 8-methyl-3-hydroxy-decanoyl-ACP + NADP+ | cytoplasm | 1.1.1.100 | N198_RS09870 or N198_RS17790 | -
3HAD8M10: 8-methyl-3-hydroxy-decanoyl-ACP hydro-lyase | 8-methyl-3-hydroxy-decanoyl-ACP -> 8-methyl-trans-dec-2-enoyl-ACP + H2O | cytoplasm | 4.2.1.59 | - | -
EAR8M10x: 8-methyl-trans-dec-2-enoyl-ACPNAD+ oxidoreductase (A-specific) | 8-methyl-trans-dec-2-enoyl-ACP + H+ + NADH -> 8-methyl-decanoyl-ACP + NAD+ | cytoplasm | 1.3.1.9 | N198_RS11775 | -
3OAS8M10: 8-methyl-decanoyl-ACPmalonyl-[acyl-carrier-protein] C-acyltransferase (decarboxylating) | 8-methyl-decanoyl-ACP + H+ + Malonyl-[acyl-carrier protein] -> 10-methyl-3-oxo-dodecanoyl-ACP + acyl carrier protein + CO2 | cytoplasm | 2.3.1.41 | N198_RS17775 and N198_RS11740 | -
3OAR10M12: 10-methyl-3-oxo-dodecanoyl-ACPNADP+ oxidoreductase | 10-methyl-3-oxo-dodecanoyl-ACP + H+ + NADPH <-> 10-methyl-3-hydroxy-dodecanoyl-ACP + NADP+ | cytoplasm | 1.1.1.100 | N198_RS17790 or N198_RS09870 | -
3HAD10M12: 10-methyl-3-hydroxy-dodecanoyl-ACP hydro-lyase | 10-methyl-3-hydroxy-dodecanoyl-ACP -> 10-methyl-trans-dodec-2-enoyl-ACP + H2O | cytoplasm | 4.2.1.59 | - | -
EAR10M12x: 10-methyl-trans-dodec-2-enoyl-ACPNAD+ oxidoreductase (A-specific) | 10-methyl-trans-dodec-2-enoyl-ACP + H+ + NADH -> 10-methyl-dodecanoyl-ACP + NAD+ | cytoplasm | 1.3.1.9 | N198_RS11775 | -
3OAS10M12: 10-methyl-dodecanoyl-ACPmalonyl-[acyl-carrier-protein] C-acyltransferase (decarboxylating) | 10-methyl-dodecanoyl-ACP + H+ + Malonyl-[acyl-carrier protein] -> 12-methyl-3-oxo-tetra-decanoyl-ACP + acyl carrier protein + CO2 | cytoplasm | 2.3.1.41 | N198_RS11740 and N198_RS17775 | -
3OAR12M14: 12-methyl-3-oxo-tetra-decanoyl-ACPNADP+ oxidoreductase | 12-methyl-3-oxo-tetra-decanoyl-ACP + H+ + NADPH <-> 12-methyl-3-hydroxy-tetra-decanoyl-ACP + NADP+ | cytoplasm | 1.1.1.100 | N198_RS17790 or N198_RS09870 | -
3HAD12M14: 12-methyl-3-hydroxy-tetra-decanoyl-ACP hydro-lyase | 12-methyl-3-hydroxy-tetra-decanoyl-ACP -> 12-methyl-trans-tetra-dec-2-enoyl-ACP + H2O | cytoplasm | 4.2.1.59 | - | -
EAR12M14x: 12-methyl-trans-tetra-dec-2-enoyl-ACPNAD+ oxidoreductase (A-specific) | 12-methyl-trans-tetra-dec-2-enoyl-ACP + H+ + NADH -> 12-methyl-tetra-decanoyl-ACP + NAD+ | cytoplasm | 1.3.1.9 | N198_RS11775 | -
3OAS12M14: 12-methyl-tetra-decanoyl-ACPmalonyl-[acyl-carrier-protein] C-acyltransferase (decarboxylating) | 12-methyl-tetra-decanoyl-ACP + H+ + Malonyl-[acyl-carrier protein] -> 14-methyl-3-oxo-hexa-decanoyl-ACP + acyl carrier protein + CO2 | cytoplasm | 2.3.1.41 | N198_RS17775 and N198_RS11740 | -
3OAR14M16: 14-methyl-3-oxo-hexa-decanoyl-ACPNADP+ oxidoreductase | 14-methyl-3-oxo-hexa-decanoyl-ACP + H+ + NADPH <-> 14-methyl-3-hydroxy-hexa-decanoyl-ACP + NADP+ | cytoplasm | 1.1.1.100 | N198_RS17790 or N198_RS09870 | -
3HAD14M16: 14-methyl-3-hydroxy-hexa-decanoyl-ACP hydro-lyase | 14-methyl-3-hydroxy-hexa-decanoyl-ACP -> 14-methyl-trans-hexa-dec-2-enoyl-ACP + H2O | cytoplasm | 4.2.1.59 | - | -
EAR14M16x: 14-methyl-trans-hexa-dec-2-enoyl-ACPNAD+ oxidoreductase (A-specific) | 14-methyl-trans-hexa-dec-2-enoyl-ACP + H+ + NADH -> 14-methyl-hexa-decanoyl-ACP + NAD+ | cytoplasm | 1.3.1.9 | N198_RS11775 | -
EAR10M11x: 10-methyl-trans-undec-2-enoyl-ACPNAD+ oxidoreductase (A-specific) | 10-methyl-trans-undec-2-enoyl-ACP + H+ + NADH -> 10-methyl-undecanoyl-ACP + NAD+ | cytoplasm | 1.3.1.9 | N198_RS11775 | -
3OAS10M11: 10-methyl-undecanoyl-ACPmalonyl-[acyl-carrier-protein] C-acyltransferase (decarboxylating) | 10-methyl-undecanoyl-ACP + H+ + Malonyl-[acyl-carrier protein] -> 12-methyl-3-oxo-tridecanoyl-ACP + acyl carrier protein + CO2 | cytoplasm | 2.3.1.41 | N198_RS11740 and N198_RS17775 | -
3OAR12M13: 12-methyl-3-oxo-tridecanoyl-ACPNADP+ oxidoreductase | 12-methyl-3-oxo-tridecanoyl-ACP + H+ + NADPH <-> 12-methyl-3-hydroxy-tridecanoyl-ACP + NADP+ | cytoplasm | 1.1.1.100 | N198_RS17790 or N198_RS09870 | -
EAR12M13x: 12-methyl-trans-tridec-2-enoyl-ACPNAD+ oxidoreductase (A-specific) | 12-methyl-trans-tridec-2-enoyl-ACP + H+ + NADH -> 12-methyl-tridecanoyl-ACP + NAD+ | cytoplasm | 1.3.1.9 | N198_RS11775 | -
3OAS12M13: 12-methyl-tridecanoyl-ACPmalonyl-[acyl-carrier-protein] C-acyltransferase (decarboxylating) | 12-methyl-tridecanoyl-ACP + H+ + Malonyl-[acyl-carrier protein] -> 14-methyl-3-oxo-pentadecanoyl-ACP + acyl carrier protein + CO2 | cytoplasm | 2.3.1.41 | N198_RS11740 and N198_RS17775 | -
3OAR14M15: 14-methyl-3-oxo-pentadecanoyl-ACPNADP+ oxidoreductase | 14-methyl-3-oxo-pentadecanoyl-ACP + H+ + NADPH <-> 14-methyl-3-hydroxy-pentadecanoyl-ACP + NADP+ | cytoplasm | 1.1.1.100 | N198_RS09870 or N198_RS17790 | -
EAR14M15x: 14-methyl-trans-pentadec-2-enoyl-ACPNAD+ oxidoreductase (A-specific) | 14-methyl-trans-pentadec-2-enoyl-ACP + H+ + NADH -> 14-methyl-pentadecanoyl-ACP + NAD+ | cytoplasm | 1.3.1.9 | N198_RS11775 | -
EAR4M5x: 4-methyl-trans-pent-2-enoyl-ACPNAD+ oxidoreductase (A-specific) | 4-methyl-trans-pent-2-enoyl-ACP + H+ + NADH -> 4-methyl-pentanoyl-ACP + NAD+ | cytoplasm | 1.3.1.9 | N198_RS11775 | -
3OAS4M5: 4-methyl-pentanoyl-ACPmalonyl-[acyl-carrier-protein] C-acyltransferase (decarboxylating) | 4-methyl-pentanoyl-ACP + H+ + Malonyl-[acyl-carrier protein] -> 6-methyl-3-oxo-heptanoyl-ACP + acyl carrier protein + CO2 | cytoplasm | 2.3.1.41 | N198_RS17775 and N198_RS11740 | -
3OAR6M7: 6-methyl-3-oxo-heptanoyl-ACPNADP+ oxidoreductase | 6-methyl-3-oxo-heptanoyl-ACP + H+ + NADPH <-> 6-methyl-3-hydroxy-heptanoyl-ACP + NADP+ | cytoplasm | 1.1.1.100 | N198_RS09870 or N198_RS17790 | -
EAR6M7x: 6-methyl-trans-hept-2-enoyl-ACPNAD+ oxidoreductase (A-specific) | 6-methyl-trans-hept-2-enoyl-ACP + H+ + NADH -> 6-methyl-heptanoyl-ACP + NAD+ | cytoplasm | 1.3.1.9 | N198_RS11775 | -
3OAS6M7: 6-methyl-heptanoyl-ACPmalonyl-[acyl-carrier-protein] C-acyltransferase (decarboxylating) | 6-methyl-heptanoyl-ACP + H+ + Malonyl-[acyl-carrier protein] -> 8-methyl-3-oxo-nonanoyl-ACP + acyl carrier protein + CO2 | cytoplasm | 2.3.1.41 | N198_RS17775 and N198_RS11740 | -
3OAR8M9: 8-methyl-3-oxo-nonanoyl-ACPNADP+ oxidoreductase | 8-methyl-3-oxo-nonanoyl-ACP + H+ + NADPH <-> 8-methyl-3-hydroxy-nonanoyl-ACP + NADP+ | cytoplasm | 1.1.1.100 | N198_RS09870 or N198_RS17790 | -
EAR8M9x: 8-methyl-trans-non-2-enoyl-ACPNAD+ oxidoreductase (A-specific) | 8-methyl-trans-non-2-enoyl-ACP + H+ + NADH -> 8-methyl-nonanoyl-ACP + NAD+ | cytoplasm | 1.3.1.9 | N198_RS11775 | -
3OAS8M9: 8-methyl-nonanoyl-ACPmalonyl-[acyl-carrier-protein] C-acyltransferase (decarboxylating) | 8-methyl-nonanoyl-ACP + H+ + Malonyl-[acyl-carrier protein] -> 10-methyl-3-oxo-undecanoyl-ACP + acyl carrier protein + CO2 | cytoplasm | 2.3.1.41 | N198_RS17775 and N198_RS11740 | -
3OAR10M11: 10-methyl-3-oxo-undecanoyl-ACPNADP+ oxidoreductase | 10-methyl-3-oxo-undecanoyl-ACP + H+ + NADPH <-> 10-methyl-3-hydroxy-undecanoyl-ACP + NADP+ | cytoplasm | 1.1.1.100 | N198_RS17790 or N198_RS09870 | -
KAS14: beta-ketoacyl-ACP synthase | Acetyl-ACP + H+ + Malonyl-[acyl-carrier protein] -> acyl carrier protein + Acetoacetyl-ACP + CO2 | cytoplasm | 2.3.1.41 | N198_RS11740 and N198_RS17775 | -
3OAR40: 3-oxoacyl-[acyl-carrier-protein] reductase (n-C4:0) | Acetoacetyl-ACP + H+ + NADPH <-> (3R)-3-Hydroxyacyl-[acyl-carrier protein] + NADP+ | cytoplasm | 1.1.1.100 | N198_RS09870 or N198_RS17790 or WP_001160839.1 | -
3HAD40: 3-hydroxyacyl-[acyl-carrier-protein] dehydratase (n-C4:0) | (3R)-3-Hydroxyacyl-[acyl-carrier protein] -> But-2-enoyl-[acyl-carrier protein] + H2O | cytoplasm | 4.2.1.59 | - | -
EAR40x: enoyl-[acyl-carrier-protein] reductase (NADH) (n-C4:0) | But-2-enoyl-[acyl-carrier protein] + H+ + NADH -> Butyryl-ACP (n-C4:0ACP) + NAD+ | cytoplasm | 1.3.1.9 | N198_RS11775 | -
3OAS60: 3-oxoacyl-[acyl-carrier-protein] synthase (n-C6:0) | Butyryl-ACP (n-C4:0ACP) + H+ + Malonyl-[acyl-carrier protein] -> 3-Oxohexanoyl-[acyl-carrier protein] + acyl carrier protein + CO2 | cytoplasm | 2.3.1.41 | N198_RS11740 and N198_RS17775 | -
3OAR60: 3-oxoacyl-[acyl-carrier-protein] reductase (n-C6:0) | 3-Oxohexanoyl-[acyl-carrier protein] + H+ + NADPH <-> (R)-3-Hydroxyhexanoyl-[acyl-carrier protein] + NADP+ | cytoplasm | 1.1.1.100 | N198_RS09870 or N198_RS17790 or WP_001160839.1 | -
3HAD60: 3-hydroxyacyl-[acyl-carrier-protein] dehydratase (n-C6:0) | (R)-3-Hydroxyhexanoyl-[acyl-carrier protein] -> H2O + trans-Hex-2-enoyl-[acyl-carrier protein] | cytoplasm | 4.2.1.59 | - | -
EAR60x: enoyl-[acyl-carrier-protein] reductase (NADH) (n-C6:0) | H+ + NADH + trans-Hex-2-enoyl-[acyl-carrier protein] -> Hexanoyl-ACP (n-C6:0ACP) + NAD+ | cytoplasm | 1.3.1.9 | N198_RS11775 | -
3OAS80: 3-oxoacyl-[acyl-carrier-protein] synthase (n-C8:0) | H+ + Hexanoyl-ACP (n-C6:0ACP) + Malonyl-[acyl-carrier protein] -> 3-Oxooctanoyl-[acyl-carrier protein] + acyl carrier protein + CO2 | cytoplasm | 2.3.1.41 | N198_RS17775 and N198_RS11740 | -
3OAR80: 3-oxoacyl-[acyl-carrier-protein] reductase (n-C8:0) | 3-Oxooctanoyl-[acyl-carrier protein] + H+ + NADPH <-> (R)-3-Hydroxyoctanoyl-[acyl-carrier protein] + NADP+ | cytoplasm | 1.1.1.100 | N198_RS17790 or N198_RS09870 or WP_001160839.1 | -
3HAD80: 3-hydroxyacyl-[acyl-carrier-protein] dehydratase (n-C8:0) | (R)-3-Hydroxyoctanoyl-[acyl-carrier protein] -> H2O + trans-Oct-2-enoyl-[acyl-carrier protein] | cytoplasm | 4.2.1.59 | - | -
EAR80x: enoyl-[acyl-carrier-protein] reductase (NADH) (n-C8:0) | H+ + NADH + trans-Oct-2-enoyl-[acyl-carrier protein] -> NAD+ + Octanoyl-ACP (n-C8:0ACP) | cytoplasm | 1.3.1.9 | N198_RS11775 | -
3OAS100: 3-oxoacyl-[acyl-carrier-protein] synthase (n-C10:0) | H+ + Malonyl-[acyl-carrier protein] + Octanoyl-ACP (n-C8:0ACP) -> 3-Oxodecanoyl-[acyl-carrier protein] + acyl carrier protein + CO2 | cytoplasm | 2.3.1.41 | N198_RS17775 and N198_RS11740 | -
3OAR100: 3-oxoacyl-[acyl-carrier-protein] reductase (n-C10:0) | 3-Oxodecanoyl-[acyl-carrier protein] + H+ + NADPH <-> (R)-3-Hydroxydecanoyl-[acyl-carrier protein] + NADP+ | cytoplasm | 1.1.1.100 | N198_RS17790 or N198_RS09870 or WP_001160839.1 | -
3HAD100: 3-hydroxyacyl-[acyl-carrier-protein] dehydratase (n-C10:0) | (R)-3-Hydroxydecanoyl-[acyl-carrier protein] -> H2O + trans-Dec-2-enoyl-[acyl-carrier protein] | cytoplasm | 4.2.1.59 | - | -
EAR100x: enoyl-[acyl-carrier-protein] reductase (NADH) (n-C10:0) | H+ + NADH + trans-Dec-2-enoyl-[acyl-carrier protein] -> Decanoyl-ACP (n-C10:0ACP) + NAD+ | cytoplasm | 1.3.1.9 | N198_RS11775 | -
3OAS120: 3-oxoacyl-[acyl-carrier-protein] synthase (n-C12:0) | Decanoyl-ACP (n-C10:0ACP) + H+ + Malonyl-[acyl-carrier protein] -> 3-Oxododecanoyl-[acyl-carrier protein] + acyl carrier protein + CO2 | cytoplasm | 2.3.1.41 | N198_RS11740 and N198_RS17775 | -
3OAR120: 3-oxoacyl-[acyl-carrier-protein] reductase (n-C12:0) | 3-Oxododecanoyl-[acyl-carrier protein] + H+ + NADPH <-> (R)-3-Hydroxydodecanoyl-[acyl-carrier protein] + NADP+ | cytoplasm | 1.1.1.100 | N198_RS09870 or N198_RS17790 or WP_001160839.1 | -
3HAD120: 3-hydroxyacyl-[acyl-carrier-protein] dehydratase (n-C12:0) | (R)-3-Hydroxydodecanoyl-[acyl-carrier protein] -> H2O + trans-Dodec-2-enoyl-[acyl-carrier protein] | cytoplasm | 4.2.1.59 | - | -
EAR120x: enoyl-[acyl-carrier-protein] reductase (NADH) (n-C12:0) | H+ + NADH + trans-Dodec-2-enoyl-[acyl-carrier protein] -> Dodecanoyl-ACP (n-C12:0ACP) + NAD+ | cytoplasm | 1.3.1.9 | N198_RS11775 | -
3OAS140: 3-oxoacyl-[acyl-carrier-protein] synthase (n-C14:0) | Dodecanoyl-ACP (n-C12:0ACP) + H+ + Malonyl-[acyl-carrier protein] -> 3-Oxotetradecanoyl-[acyl-carrier protein] + acyl carrier protein + CO2 | cytoplasm | 2.3.1.41 | N198_RS17775 and N198_RS11740 | -
3OAR140: 3-oxoacyl-[acyl-carrier-protein] reductase (n-C14:0) | 3-Oxotetradecanoyl-[acyl-carrier protein] + H+ + NADPH <-> (R)-3-Hydroxytetradecanoyl-[acyl-carrier protein] + NADP+ | cytoplasm | 1.1.1.100 | N198_RS09870 or N198_RS17790 or WP_001160839.1 | -
3HAD140: 3-hydroxyacyl-[acyl-carrier-protein] dehydratase (n-C14:0) | (R)-3-Hydroxytetradecanoyl-[acyl-carrier protein] -> H2O + trans-Tetradec-2-enoyl-[acyl-carrier protein] | cytoplasm | 4.2.1.59 | - | -
EAR140x: enoyl-[acyl-carrier-protein] reductase (NADH) (n-C14:0) | H+ + NADH + trans-Tetradec-2-enoyl-[acyl-carrier protein] -> Myristoyl-ACP (n-C14:0ACP) + NAD+ | cytoplasm | 1.3.1.9 | N198_RS11775 | -
3OAS160: 3-oxoacyl-[acyl-carrier-protein] synthase (n-C16:0) | H+ + Malonyl-[acyl-carrier protein] + Myristoyl-ACP (n-C14:0ACP) -> 3-Oxohexadecanoyl-[acyl-carrier protein] + acyl carrier protein + CO2 | cytoplasm | 2.3.1.41 | N198_RS11740 and N198_RS17775 | -
3OAR160: 3-oxoacyl-[acyl-carrier-protein] reductase (n-C16:0) | 3-Oxohexadecanoyl-[acyl-carrier protein] + H+ + NADPH <-> R-3-hydroxypalmitoyl-[acyl-carrier protein] + NADP+ | cytoplasm | 1.1.1.100 | N198_RS09870 or N198_RS17790 or WP_001160839.1 | -
3HAD160: 3-hydroxyacyl-[acyl-carrier-protein] dehydratase (n-C16:0) | R-3-hydroxypalmitoyl-[acyl-carrier protein] -> H2O + trans-Hexadec-2-enoyl-[acyl-carrier protein] | cytoplasm | 4.2.1.59 | - | -
EAR160x: enoyl-[acyl-carrier-protein] reductase (NADH) (n-C16:0) | H+ + NADH + trans-Hexadec-2-enoyl-[acyl-carrier protein] -> NAD+ + Palmitoyl-ACP (n-C16:0ACP) | cytoplasm | 1.3.1.9 | N198_RS11775 | -
3OAS180: 3-oxoacyl-[acyl-carrier-protein] synthase (n-C18:0) | H+ + Malonyl-[acyl-carrier protein] + Palmitoyl-ACP (n-C16:0ACP) -> 3-Oxooctadecanoyl-[acyl-carrier protein] + acyl carrier protein + CO2 | cytoplasm | 2.3.1.41 | N198_RS11740 and N198_RS17775 | -
3OAR180: 3-oxoacyl-[acyl-carrier-protein] reductase (n-C18:0) | 3-Oxooctadecanoyl-[acyl-carrier protein] + H+ + NADPH <-> (R)-3-Hydroxyoctadecanoyl-[acyl-carrier protein] + NADP+ | cytoplasm | 1.1.1.100 | N198_RS09870 or N198_RS17790 | -
3HAD180: 3-hydroxyacyl-[acyl-carrier-protein] dehydratase (n-C18:0) | (R)-3-Hydroxyoctadecanoyl-[acyl-carrier protein] -> H2O + trans-octadec-2-enoyl-[acyl-carrier protein] | cytoplasm | 4.2.1.59 | - | -
EAR180x: enoyl-[acyl-carrier-protein] reductase (NADH) (n-C18:0) | H+ + NADH + trans-octadec-2-enoyl-[acyl-carrier protein] -> NAD+ + Octadecanoyl-ACP (n-C18:0ACP) | cytoplasm | 1.3.1.9 | N198_RS11775 | -
r1314: Fatty Acid Synthase Polyunsaturated Fatty Acid Biosynthesis | 3-Oxostearoyl-ACP + H+ + NADPH -> 3-Hydroxystearoyl-ACP + NADP+ | cytoplasm | 2.3.1.85 | WP_001160839.1 | -

Genes: N198_RS17790, N198_RS09870, WP_001160839.1, N198_RS17775, N198_RS11740, N198_RS11775